A KEGG organism pathway
Organism: Caproiciproducens puteiluti (Prokaryotes > Bacteria > Clostridia > Caproiciproducens)
Projected from a reference pathway through KEGG orthologs, so not all of it need apply to this organism.
Only part of this genome's gene assignments is listed here.

Reactions:
- Sulfate => Adenylyl sulfate. ATP + Sulfate <=> Diphosphate + Adenylyl sulfate (R00529, EC 2.7.7.4). Catalysed by sulfate adenylyltransferase subunit 2: cysD (ACRQU7_03190).
- Hydrogen sulfide => L-Cysteine. O-Acetyl-L-serine + Hydrogen sulfide <=> L-Cysteine + Acetate (R00897, EC 2.5.1.47). Catalysed by cysteine synthase: cysK (ACRQU7_05105).

This pathway is Sulfur cycle - Caproiciproducens puteiluti.
KEGG pathway cpul01320
Class: Pathway map
